One subsystem of zebraGEM2_model (sysbiolux/IDARE-QuickStart), a genome-scale metabolic model of an organism or community that the file does not name: 4 reactions and 10 genes.
The model file names no subsystems; reactions are grouped by the subsystem or pathway that their identifiers have in BiGG, VMH, KEGG or MetaCyc, so a group may be only a fragment of its pathway.

- AMP + ATP ⇌ 2 ADP in the mitochondrial matrix. ATP:AMP phosphotransferase [mitochondria] (EC 2.7.4.3), encoded by ak4.
- P1,P3-Bis(5'-adenosyl) triphosphate + H2O → ADP + AMP in the cytoplasm. P1,P3-bis(5'-adenosyl)-triphosphate adenylohydrolase [cytosol] (EC 3.6.1.29), encoded by fhit.
- ATP + IDP ⇌ ADP + ITP in the cytoplasm. ATP:IDP phosphotransferase [cytosol] (EC 2.7.4.6), encoded by nme2b.1 or nme3 or nme7 or nme2a or nme5.
- DADP + Phosphoenolpyruvate → DATP + Pyruvate in the cytoplasm. dATP:pyruvate 2-O-phosphotransferase [cytosol] (EC 2.7.1.40), encoded by pklr or pkma or pkmb.

Subsystem: Purine metabolism